D-Glucarate and D-Galactarate Degradation (PW404054)

Organism: Escherichia coli O127:H6 str. E2348/69
Category: Metabolic
Propagated by homology from PW000795

Summary:
Galactarate is a naturally occurring dicarboxylic acid analog of D-galactose. E. coli can use both diacid sugars galactarate and D-glucarate as the sole source of carbon for growth. The initial step in the degradation of galactarate is its dehydration to 5-dehydro-4-deoxy-D-glucarate(2--) by galactarate dehydratase. Glucaric acid can also be dehydrated by a glucarate dehydratase resulting in water and 5-dehydro-4-deoxy-D-glucarate(2--). The 5-dehydro-4-deoxy-D-glucarate(2--) is then metabolized by a alpha-dehydro-beta-deoxy-D-glucarate aldolase resulting in pyruvic acid and a tartonate semialdehyde. Pyruvic acid interacts with coenzyme A through a NAD driven Pyruvate dehydrogenase complex resulting in a carbon dioxide, an NADH and an acetyl-CoA. The tartronate semialdehyde interacts with a hydrogen ion through a NADPH driven tartronate semialdehyde reductase resulting in a NADP and a glyceric acid. The glyceric acid is phosphorylated by an ATP-driven glycerate kinase 2 resulting in an ADP, a hydrogen ion and a 2-phosphoglyceric acid. The latter compound is dehydrated by an enolase resulting in the release of water and a phosphoenolpyruvic acid. The phosphoenolpyruvic acid interacts with a hydrogen ion through an ADP driven pyruvate kinase resulting in an ATP and a pyruvic acid. The pyruvic acid then interacts with water and an ATP through a phosphoenolpyruvate synthetase resulting in the release of a hydrogen ion, a phosphate, an AMP and a Phosphoenolpyruvic acid.